Ribosome - Thalassospira sp. A40-3
KEGG pathway thai03010
Organism: Thalassospira sp. A40-3 (Prokaryotes > Bacteria > Alphaproteobacteria > Thalassospira)
Genes are placed on KEGG's reference pathway by orthology. The organism may not use every step.
Only part of this genome's gene assignments is listed here.
Class: Genetic Information Processing > Translation

## Genes
* IT893_06950: 16S ribosomal RNA [K01977]
* rplA (IT893_12340): large subunit ribosomal protein L1 [K02863]
* rplJ (IT893_12335): large subunit ribosomal protein L10 [K02864]
* rplK (IT893_12345): large subunit ribosomal protein L11 [K02867]
* rplN (IT893_12240): large subunit ribosomal protein L14 [K02874]
* IT893_12195: 50S ribosomal protein L15 [K02876]
* rplP (IT893_12255): large subunit ribosomal protein L16 [K02878]
* rplQ (IT893_12165): large subunit ribosomal protein L17 [K02879]
* rplR (IT893_12210): large subunit ribosomal protein L18 [K02881]
* rplB (IT893_12275): large subunit ribosomal protein L2 [K02886]
* rplT (IT893_18240): large subunit ribosomal protein L20 [K02887]
* rplU (IT893_15895): large subunit ribosomal protein L21 [K02888]
* rplV (IT893_12265): large subunit ribosomal protein L22 [K02890]
* rplX (IT893_12235): large subunit ribosomal protein L24 [K02895]
* IT893_15450: 50S ribosomal protein L25/general stress protein Ctc [K02897]
* rpmA (IT893_15890): large subunit ribosomal protein L27 [K02899]
* rpmB (IT893_02050): large subunit ribosomal protein L28 [K02902]
* rpmC (IT893_12250): large subunit ribosomal protein L29 [K02904]
* rplC (IT893_12290): large subunit ribosomal protein L3 [K02906]
* rpmD (IT893_12200): large subunit ribosomal protein L30 [K02907]
* rpmE (IT893_13520): large subunit ribosomal protein L31 [K02909]
* rpmG (IT893_09645): large subunit ribosomal protein L33 [K02913]
* rpmH (IT893_02980): large subunit ribosomal protein L34 [K02914]
* rpmI (IT893_18245): large subunit ribosomal protein L35 [K02916]
* rpmJ (IT893_09980): large subunit ribosomal protein L36 [K02919]
* rplD (IT893_12285): large subunit ribosomal protein L4 [K02926]
* rplE (IT893_12230): large subunit ribosomal protein L5 [K02931]
* rplL (IT893_12330): large subunit ribosomal protein L7/L12 [K02935]
* rplI (IT893_06020): large subunit ribosomal protein L9 [K02939]
* rpsA (IT893_20055): small subunit ribosomal protein S1 [K02945]
* rpsK (IT893_12175): small subunit ribosomal protein S11 [K02948]
* rpsL (IT893_12315): small subunit ribosomal protein S12 [K02950]
* rpsM (IT893_12180): small subunit ribosomal protein S13 [K02952]
* rpsN (IT893_12225): small subunit ribosomal protein S14 [K02954]
* rpsO (IT893_19685): small subunit ribosomal protein S15 [K02956]
* rpsP (IT893_01575): small subunit ribosomal protein S16 [K02959]
* rpsQ (IT893_12245): small subunit ribosomal protein S17 [K02961]
* rpsS (IT893_12270): small subunit ribosomal protein S19 [K02965]
* rpsB (IT893_07880): small subunit ribosomal protein S2 [K02967]
* rpsT (IT893_20100): small subunit ribosomal protein S20 [K02968]
* rpsC (IT893_12260): small subunit ribosomal protein S3 [K02982]
* rpsD (IT893_03560): small subunit ribosomal protein S4 [K02986]
* rpsE (IT893_12205): small subunit ribosomal protein S5 [K02988]
* rpsF (IT893_06035): small subunit ribosomal protein S6 [K02990]
* rpsG (IT893_12310): small subunit ribosomal protein S7 [K02992]
* rpsH (IT893_12220): small subunit ribosomal protein S8 [K02994]
* rpsI (IT893_10460): small subunit ribosomal protein S9 [K02996]
